Glutamate metabolism in Acinetobacter haemolyticus NIPH 261
Subsystem of AGORA2 Acinetobacter haemolyticus NIPH 261, a genome-scale metabolic model of Acinetobacter haemolyticus NIPH 261, version 2.01. It holds 11 reactions and 14 genes.

1. glutamate racemase (GLUR), EC 5.1.1.3
   D-Glutamate ⇌ L-glutamate  (cytosol)
   Genes: 1217986.3.184.peg
   MetaNetX MNXR31606

2. 4-aminobutyrate transaminase (ABTAr), EC 2.6.1.19
   4-Aminobutanoate + 2-Oxoglutarate ⇌ L-glutamate + Succinic semialdehyde  (cytosol)
   Genes: g.31235.CDS.929
   MetaNetX MNXR30569

3. L-Alanine Transaminase (ALATA_L), EC 2.6.1.2
   2-Oxoglutarate + L-alanine ⇌ L-glutamate + Pyruvate  (cytosol)
   Genes: 1217986.3.1316.peg
   Rhea 19456; KEGG R00258; MetaNetX MNXR95698

4. Glutamine Synthetase (GLNS), EC 6.3.1.2
   ATP + L-glutamate + Ammonium → ADP + L-glutamine + proton + hydrogenphosphate  (cytosol)
   Genes: 1217986.3.2487_18.peg
   Rhea 16172; KEGG R00253; MetaNetX MNXR100024

5. L-Glutamate:NADP+ oxidoreductase (transaminating) (GLUOX), EC 1.4.1.13
   2 L-glutamate + Nicotinamide adenine dinucleotide phosphate ⇌ 2-Oxoglutarate + L-glutamine + proton + Nicotinamide adenine dinucleotide phosphate - reduced  (cytosol)
   Genes: g.31235.CDS.530 and g.31235.CDS.627
   MetaNetX MNXR31609

6. glutamate dehydrogenase (NADP) (GLUDy), EC 1.4.1.4
   L-glutamate + Water + Nicotinamide adenine dinucleotide phosphate ⇌ 2-Oxoglutarate + proton + Nicotinamide adenine dinucleotide phosphate - reduced + Ammonium  (cytosol)
   Genes: 1217986.3.1538.peg or 1217986.3.2538_8.peg or 1217986.3.2681.peg
   MetaNetX MNXR82980

7. glutamate synthase (NADH2) (GLUSx), EC 1.4.1.13
   2-Oxoglutarate + L-glutamine + proton + Nicotinamide adenine dinucleotide - reduced → 2 L-glutamate + Nicotinamide adenine dinucleotide  (cytosol)
   Genes: 1217986.3.505_2.peg or 1217986.3.506_1.peg
   MetaNetX MNXR31608

8. glutamate dehydrogenase (NAD) (GLUDxi), EC 1.4.1.4
   L-glutamate + Water + Nicotinamide adenine dinucleotide → 2-Oxoglutarate + proton + Nicotinamide adenine dinucleotide - reduced + Ammonium  (cytosol)
   Genes: 1217986.3.1538.peg or 1217986.3.2681.peg
   MetaNetX MNXR82979

9. glutamate synthase (NADPH) (GLUSy), EC 1.4.1.13
   2-Oxoglutarate + L-glutamine + proton + Nicotinamide adenine dinucleotide phosphate - reduced → 2 L-glutamate + Nicotinamide adenine dinucleotide phosphate  (cytosol)
   Genes: 1217986.3.peg.505 or 1217986.3.peg.506

10. 1-pyrroline-5-carboxylate dehydrogenase (P5CD), EC 1.5.1.12
   1-Pyrroline-5-carboxylate + 2 Water + Nicotinamide adenine dinucleotide → L-glutamate + proton + Nicotinamide adenine dinucleotide - reduced  (cytosol)
   Genes: g.31235.CDS.2943
   MetaNetX MNXR69619

11. 1-pyrroline-5-carboxylate dehydrogenase (PUTA3), EC 1.5.1.12
   L-Glutamate 5-semialdehyde + Water + Nicotinamide adenine dinucleotide → L-glutamate + 2 proton + Nicotinamide adenine dinucleotide - reduced  (cytosol)
   Genes: g.31235.CDS.2943
   MetaNetX MNXR32297